Pathway: Chloroalkane and chloroalkene degradation - Listeria monocytogenes R479a (serotype 1/2a)
KEGG pathway lmr00625
Organism: Listeria monocytogenes R479a (serotype 1/2a) (Prokaryotes > Bacteria > Bacilli > Listeria)
Derived from the reference map by orthology, which does not show that the pathway is active here.
Class: Metabolism > Xenobiotics biodegradation and metabolism

Reactions
  trans-3-Chloro-2-propene-1-ol => trans-3-Chloroallyl aldehyde. trans-3-Chloro-2-propene-1-ol + NAD+ <=> trans-3-Chloroallyl aldehyde + NADH + H+ (R05233, EC 1.1.1.1). Catalysed by acetaldehyde dehydrogenase / alcohol dehydrogenase: ADH (LMR479A_1731).
  cis-3-Chloro-2-propene-1-ol => cis-3-Chloroallyl aldehyde. cis-3-Chloro-2-propene-1-ol + NAD+ <=> cis-3-Chloroallyl aldehyde + NADH + H+ (R05234, EC 1.1.1.1). Catalysed by acetaldehyde dehydrogenase / alcohol dehydrogenase: ADH.
